225992.5 (emmamglass/ProbioticsAndWomensHealth): Synthesis and degradation of ketone bodies
Organism: Comamonas kerstersii
3 reactions and 6 genes.
The model file names no subsystems; reactions are grouped by the subsystem or pathway that their identifiers have in BiGG, VMH, KEGG or MetaCyc, so a group may be only a fragment of its pathway.
Gene identifiers with a prefix, such as cke:B5M06_00425, appear to be sequence matches in KEGG and can belong to other species.

reaction | equation | compartment | EC | gene rule | PMID
3-Hydroxybutanoate:Nad+ Oxidoreductase, Glyoxysome | (R)-3-Hydroxybutanoate + NAD ⇌ NADH + H+ + Acetoacetate | cytosol | 1.1.1.30 | cke:B5M06_00425 or ote:Oter_3348 | -
Succinyl-Coa:Acetoacetate Coa-Transferase | Acetoacetate + Succinyl-CoA ⇌ Succinate + Acetoacetyl-CoA | cytosol | 2.8.3.5 | cke:B5M06_15185 or cke:B5M06_15180 | -
Hydroxymethylglutaryl Coenzyme A Lyase | HMG-CoA → Acetyl-CoA + Acetoacetate | cytosol | 4.1.3.4 | cke:B5M06_16690 or cke:B5M06_04045 | -

Genes: cke:B5M06_15185, cke:B5M06_15180, cke:B5M06_00425, ote:Oter_3348, cke:B5M06_16690, cke:B5M06_04045